Organism: Saccharomyces cerevisiae
Category: Metabolic

## Description
The biosynthesis of cardiolipin (CL) begins in the endoplasmic reticulum. Glycerone phosphate interacts with an NADPH resulting in the release of NADP and glycerol 3-phosphate. Glycerol 3-phosphate reacts with glycerol-3-phosphate O-acyltransferase resulting in the release of 1-acyl-sn-glycerol 3-phosphate (lysophosphatidic acid or LysoPA). The resulting compound reacts with an acyl-CoA via lysophosphatidate acyltransferase, resulting in the release of a phosphatidic acid (PA or 1,2-diacyl-sn-glycerol 3-phosphate). Phosphatidic acid is transported to the mitochondrial outer membrane. Once in, it gets transported into the mitochondrial inner membrane. The phosphatidic acid reacts with cytidine triphosphate through a phosphatidate cytidyltransferase resulting in the release of a CDP-diacylglycerol (CDP-DG). The resulting compound reacts with a glycerol 3-phosphate through a CDP-diacylglycerol-glycerol-3-phosphate 3-phosphatidyltransferase resulting in the release of cytidine monophosphate and phosphatidylglycerophosphate (PGP). PGP reacts with phosphatidylglycerophosphatase GEP4 resulting in the release of phosphatidylglycerol (PG). PG reacts with a CDP-DG through a cardiolipin synthase resulting in the release of CL and cytidine monophosphate. Cardiolipin remodelling begins with the removal of an acyl chain to form 1-monolysocardiolipin (1-MLCL) via the lipase Cld1p. This is followed by the enzyme Taz1p transferring an acyl chain from a phospholipid (e.g. phosphatidylcholine) to reform cardiolipin.

## Proteins
Glycerol-3-phosphate O-acyltransferase 2 (GPT2, P36148); Glycerol-3-phosphate O-acyltransferase 1 (SCT1, P32784); acyl-CoA:lyso-phospholipid acyltransferase (ALE1, Q08548); Probable 1-acyl-sn-glycerol-3-phosphate acyltransferase (SLC1, P33333); Lipase 4 (TGL4, P36165); Lysophosphatidic acid:oleoyl-CoA acyltransferase 1 (LOA1, Q06508); Lipase 5 (TGL5, Q12043); CDP-diacylglycerol--glycerol-3-phosphate 3-phosphatidyltransferase (PGS1, P25578); Phosphatidate cytidylyltransferase, mitochondrial (TAM41, P53230); Phosphatidylglycerophosphatase GEP4, mitochondrial (GEP4, P38812); Protein UPS1, mitochondrial (UPS1, Q05776); Mitochondrial distribution and morphology protein 34 (MDM34, P53083); Phosphatidate cytidylyltransferase (CDS1, P38221); Mitochondrial distribution and morphology protein 35 (MDM35, O60200); Maintenance of mitochondrial morphology protein 1 (MMM1, P41800); Mitochondrial distribution and morphology protein 10 (MDM10, P18409); Mitochondrial distribution and morphology protein 12 (MDM12, Q92328); Cardiolipin synthase (CMP-forming) (CRD1, Q07560); lipase Cldp1 (CENPK1137D_3078, N1P9W4); transacylase Taz1p (CENPK1137D_1833, N1NWI7)

## Metabolites
(2E)-Hexadecenoyl-CoA; 1-MLCL(0:0/14:1(9Z)/16:0/16:1(9Z)); 1-palmitoylglycerol 3-phosphate; 2-MLCL(14:1(9Z)/16:0/16:1(9Z)/0:0); CDP-DG(14:1(9Z)/16:0); CDP-DG(16:1(9Z)/24:1(11Z)); CL(14:1(9Z)/16:0/16:1(9Z)/24:1(11Z)); Coenzyme A; Cytidine monophosphate; Cytidine triphosphate; Glycerol 3-phosphate; Glycerone phosphate; Hydrogen Ion; NADP; NADPH; PA(14:1(9Z)/16:0); PG(14:1(9Z)/16:0); PGP(14:1(9Z)/16:0); Palmityl-CoA; Phosphate; Pyrophosphate; Water

## Reactions
1. Hydrogen Ion + Glycerone phosphate + NADPH => NADP + Glycerol 3-phosphate
2. (2E)-Hexadecenoyl-CoA + Glycerol 3-phosphate => Coenzyme A + 1-palmitoylglycerol 3-phosphate; catalysed by Glycerol-3-phosphate O-acyltransferase (GPT2, SCT1)
3. Palmityl-CoA + 1-palmitoylglycerol 3-phosphate => Coenzyme A + PA(14:1(9Z)/16:0); catalysed by oleoyl-CoA: lysophosphatidate acyltransferase (LOA1, ALE1, TGL4, SLC1, TGL5)
4. Transport: PA(14:1(9Z)/16:0) [Mitochondrial Outer Membrane] => PA(14:1(9Z)/16:0) [Inner Membrane]; transporter: Ups1/Mdm35p heterodimer (UPS1, MDM35)
5. Transport: PA(14:1(9Z)/16:0) [Endoplasmic Reticulum] => PA(14:1(9Z)/16:0) [Mitochondrial Outer Membrane]; transporter: ERMES COMPLEX (MMM1, MDM12, MDM10, MDM34)
6. Cytidine triphosphate + Hydrogen Ion + PA(14:1(9Z)/16:0) => Pyrophosphate + CDP-DG(14:1(9Z)/16:0); catalysed by Phosphatidate cytidylyltransferase (CDS1, TAM41); EC 2.7.7.41
7. CDP-DG(14:1(9Z)/16:0) + Glycerol 3-phosphate => Cytidine monophosphate + PGP(14:1(9Z)/16:0) + Hydrogen Ion; catalysed by CDP-diacylglycerol--glycerol-3-phosphate 3-phosphatidyltransferase (PGS1); EC 2.7.8.5
8. Water + PGP(14:1(9Z)/16:0) => PG(14:1(9Z)/16:0) + Phosphate; catalysed by Phosphatidylglycerophosphatase GEP4, mitochondrial (GEP4); EC 3.1.3.27
9. CDP-DG(16:1(9Z)/24:1(11Z)) + PG(14:1(9Z)/16:0) => Cytidine monophosphate + CL(14:1(9Z)/16:0/16:1(9Z)/24:1(11Z)) + Hydrogen Ion; catalysed by Cardiolipin synthase (CMP-forming) (CRD1); EC 2.7.8.41
10. CL(14:1(9Z)/16:0/16:1(9Z)/24:1(11Z)) => CL(14:1(9Z)/16:0/16:1(9Z)/24:1(11Z)) (the change is not specified)
11. CL(14:1(9Z)/16:0/16:1(9Z)/24:1(11Z)) => 1-MLCL(0:0/14:1(9Z)/16:0/16:1(9Z)); catalysed by lipase Cldp1 (CENPK1137D_3078)
12. 1-MLCL(0:0/14:1(9Z)/16:0/16:1(9Z)) => 2-MLCL(14:1(9Z)/16:0/16:1(9Z)/0:0)
13. 2-MLCL(14:1(9Z)/16:0/16:1(9Z)/0:0) => 2-MLCL(14:1(9Z)/16:0/16:1(9Z)/0:0) (the change is not specified)
14. 2-MLCL(14:1(9Z)/16:0/16:1(9Z)/0:0) => CL(14:1(9Z)/16:0/16:1(9Z)/24:1(11Z)); catalysed by transacylase Taz1p (CENPK1137D_1833)

Pathway: Cardiolipin Biosynthesis CL(14:1(9Z)/16:0/16:1(9Z)/24:1(11Z)) (SMP0010178, PW011036)